One subsystem of The Consensus Genome-Scale Metabolic Model of Yeast (hongzhonglu/AlphaGEM), a genome-scale metabolic model of Saccharomyces cerevisiae S288C: 98 reactions and 57 genes.

- 3',5'-cyclic dAMP + H2O => dAMP + H+ in the cytoplasm. 3',5'-cyclic-nucleotide phosphodiesterase (EC 3.1.4.53), encoded by PDE2 [YOR360C]. MetaNetX MNXR136084.
- dAMP + H2O => 2'-deoxyadenosine + phosphate in the cytoplasm. 5'-nucleotidase (dAMP), encoded by YGK1 [YGL101W] or YBR242W. KEGG R02088; MetaNetX MNXR102036.
- 2'-deoxyadenosine + H+ + H2O => 2'-deoxyinosine + ammonium in the cytoplasm. deoxyadenosine deaminase (EC 3.5.4.2), encoded by AAH1 [YNL141W]. KEGG R02556; MetaNetX MNXR97076.
- ATP + dAMP <=> ADP + dADP in the cytoplasm. deoxyadenylate kinase, encoded by FAP7 [YDL166C]. KEGG R01547; MetaNetX MNXR96117.
- dATP + GMP <=> dADP + GDP in the cytoplasm. guanylate kinase (GMP:dATP) (EC 2.7.4.8), encoded by GUK1 [YDR454C]. MetaNetX MNXR100145.
- ATP + dADP => ADP + dATP in the cytoplasm. nucleoside diphosphate kinase (EC 2.7.4.6), encoded by YNK1 [YKL067W]. KEGG R01137; MetaNetX MNXR101940.
- dATP + H+ + H2O => ammonium + dITP in the cytoplasm. dATP deamination, no gene assigned. MetaNetX MNXR97174.
- ATP + dIDP <=> ADP + dITP in the cytoplasm. nucleoside diphosphate kinase (EC 2.7.4.6), encoded by YNK1 [YKL067W]. KEGG R03530; MetaNetX MNXR101934.
- dATP + H2O => dAMP + diphosphate + H+ in the cytoplasm. Inosine triphosphate pyrophosphatase (ITPase) (Inosine triphosphatase) (EC 3.6.1.9) (Hydroxylaminopurine sensitivity protein 1) (Non-canonical purine NTP pyrophosphatase) (Non-standard purine NTP pyrophosphatase) (Nucleoside-triphosphate diphosphatase) (Nucleoside-triphosphate pyrophosphatase) (NTPase), encoded by HAM1 [YJR069C]. added after new annotation (PR #142)
- dATP + H2O => dADP + H+ + phosphate in the cytoplasm. Endopolyphosphatase (EC 3.6.1.10) (Deoxyadenosine triphosphate phosphohydrolase) (dATP phosphohydrolase) (EC 3.6.1.-) (Exopolyphosphatase) (EC 3.6.1.11) (Phosphate metabolism protein 5), encoded by PPN1 [YDR452W]. added after new annotation (PR #142)
- dADP + H+ + H2O => ammonium + dIDP in the cytoplasm. dADP deamination, no gene assigned.
- 3',5'-cyclic IMP + H2O => H+ + IMP in the cytoplasm. 3',5'-cyclic-nucleotide phosphodiesterase (EC 3.1.4.53), encoded by PDE2 [YOR360C]. MetaNetX MNXR136083.
- H2O + IMP => inosine + phosphate in the cytoplasm. 5'-nucleotidase (IMP) (EC 3.1.3.99), encoded by ISN1 [YOR155C]. PMID 12735798. KEGG R01126; MetaNetX MNXR102030.
- inosine + phosphate <=> alpha-D-ribose 1-phosphate(2-) + hypoxanthine in the cytoplasm. inosine phosphorylase (EC 2.4.2.1), encoded by PNP1 [YLR209C]. PMID 23670538. KEGG R01863; MetaNetX MNXR103347.
- hypoxanthine + PRPP => diphosphate + IMP in the cytoplasm. hypoxanthine phosphoribosyltransferase (Hypoxanthine) (EC 2.4.2.8), encoded by HPT1 [YDR399W]. KEGG R01132; MetaNetX MNXR100752.
- GTP + IMP + L-aspartate => adenylo-succinate + GDP + 2 H+ + phosphate in the cytoplasm. adenylosuccinate synthase (EC 6.3.4.4), encoded by ADE12 [YNL220W]. KEGG R01135; MetaNetX MNXR95495.
- adenylo-succinate <=> AMP + fumarate in the cytoplasm. adenylosuccinate lyase (EC 4.3.2.2), encoded by ADE13 [YLR359W]. KEGG R01083; MetaNetX MNXR95493.
- H2O + IMP + NAD => H+ + NADH + xanthosine-5-phosphate in the cytoplasm. IMP dehydrogenase (EC 1.1.1.205), encoded by IMD2 [YHR216W] or IMD3 [YLR432W] or IMD4 [YML056C]. PMID 11003640. KEGG R01130; MetaNetX MNXR100830.
- ATP + H2O + L-glutamine + xanthosine-5-phosphate => AMP + diphosphate + GMP + 2 H+ + L-glutamate in the cytoplasm. GMP synthase (EC 6.3.5.2), encoded by GUA1 [YMR217W]. KEGG R01231; MetaNetX MNXR100384.
- ATP + GMP => ADP + GDP in the cytoplasm. guanylate kinase (EC 2.7.4.8), encoded by GUK1 [YDR454C]. KEGG R00332; MetaNetX MNXR100144.
- GMP + H2O => guanosine + phosphate in the cytoplasm. 5'-nucleotidase (GMP), encoded by PHM8 [YER037W]. PMID 23670538. KEGG R01227; MetaNetX MNXR100381.
- guanosine + phosphate <=> alpha-D-ribose 1-phosphate(2-) + guanine in the cytoplasm. guanosine phosphorylase (EC 2.4.2.1), encoded by PNP1 [YLR209C]. PMID 23670538. KEGG R02147; MetaNetX MNXR103345.
- guanine + H+ + H2O => 9H-xanthine + ammonium in the cytoplasm. guanine deaminase (EC 3.5.4.3), encoded by GUD1 [YDL238C]. PMID 15565584. KEGG R01676; MetaNetX MNXR100464.
- 9H-xanthine + PRPP => diphosphate + xanthosine-5-phosphate in the cytoplasm. xanthine phosphoribosyltransferase (EC 2.4.2.-), encoded by XPT1 [YJR133W]. KEGG R02142; MetaNetX MNXR105243.
- H2O + xanthosine-5-phosphate => phosphate + xanthosine in the cytoplasm. 5'-nucleotidase (XMP), no gene assigned. KEGG R02719; MetaNetX MNXR102029.
- guanine + PRPP => diphosphate + GMP in the cytoplasm. guanine phosphoribosyltransferase (EC 2.4.2.8), encoded by HPT1 [YDR399W]. KEGG R01229; MetaNetX MNXR100409.
- 2'-deoxyguanosine + phosphate <=> guanine + 2-deoxy-D-ribose 1-phosphate in the cytoplasm. deoxyguanosine phosphorylase (EC 2.4.2.1), encoded by PNP1 [YLR209C]. Rhea 27738; KEGG R01969; MetaNetX MNXR146176. New rxns from databases curation (PR #304)
- adenosine + phosphate <=> adenine + alpha-D-ribose 1-phosphate(2-) in the cytoplasm. adenosine phosphorylase (EC 2.4.2.1), encoded by PNP1 [YLR209C]. Rhea 27642; KEGG R01561; MetaNetX MNXR133777. New rxns from databases curation (PR #304)
- adenine + H+ + H2O => ammonium + hypoxanthine in the cytoplasm. adenine deaminase (EC 3.5.4.2), encoded by AAH1 [YNL141W]. KEGG R01244; MetaNetX MNXR95443.
- adenine + PRPP => AMP + diphosphate in the cytoplasm. adenine phosphoribosyltransferase (EC 2.4.2.7), encoded by APT2 [YDR441C] or APT1 [YML022W]. PMID 9864350. KEGG R00190; MetaNetX MNXR95482.
- ATP + guanosine => ADP + GMP + H+ in the cytoplasm. guanosine kinase, no gene assigned. KEGG R01228; MetaNetX MNXR100432.
- phosphoribosyl-formamido-carboxamide <=> H2O + IMP in the cytoplasm. inosine monophosphate cyclohydrolase (EC 2.1.2.3, 3.5.4.10), encoded by ADE16 [YLR028C] or ADE17 [YMR120C]. KEGG R01127; MetaNetX MNXR100783.
- ATP + inosine => ADP + H+ + IMP in the cytoplasm. insosine kinase, no gene assigned. KEGG R01131; MetaNetX MNXR100845.
- 3',5'-cyclic CMP + H2O => CMP + H+ in the cytoplasm. 3',5'-cyclic-nucleotide phosphodiesterase (EC 3.1.4.53), encoded by PDE2 [YOR360C]. MetaNetX MNXR136082.
- AMP + H+ + H2O => ammonium + IMP in the cytoplasm. adenosine monophosphate deaminase (EC 3.5.4.6), encoded by AMD1 [YML035C]. KEGG R00181; MetaNetX MNXR95824.
- ATP => 3',5'-cyclic AMP + diphosphate in the cytoplasm. adenylate cyclase (EC 4.6.1.1), encoded by CYR1 [YJL005W]. KEGG R00089; MetaNetX MNXR95444.
- 3',5'-cyclic AMP + H2O => AMP + H+ in the cytoplasm. 3',5'-cyclic-nucleotide phosphodiesterase (EC 3.1.4.17, 3.1.4.53), encoded by PDE1 [YGL248W] or PDE2 [YOR360C]. KEGG R00191; MetaNetX MNXR95886.
- AMP + ATP => 2 ADP in the cytoplasm. adenylate kinase (EC 2.7.4.3), encoded by FAP7 [YDL166C] or ADK1 [YDR226W]. KEGG R00127; MetaNetX MNXR95450.
- AMP + ATP => 2 ADP in the mitochondrion. adenylate kinase (EC 2.7.4.10), encoded by ADK2 [YER170W]. KEGG R00127; MetaNetX MNXR95450.
- AMP + GTP <=> ADP + GDP in the mitochondrion. adenylate kinase (GTP) (EC 2.7.4.10), encoded by ADK2 [YER170W]. MetaNetX MNXR95452.
- allantoin + H2O <=> allantoate + H+ in the cytoplasm. allantoinase, reaction (EC 3.5.2.5), encoded by DAL1 [YIR027C]. PMID 4604238. KEGG R02424; MetaNetX MNXR95769.
- allantoate + H2O <=> urea + ureidoglycolic acid in the cytoplasm. allantoate amidinohydrolase (EC 3.5.3.4), encoded by DAL2 [YIR029W]. PMID 4604238. KEGG R02422; MetaNetX MNXR95767. KEGG ID curated (PR #220)
- 2 H+ + H2O + ureidoglycolic acid => 2 ammonium + CO2 + glyoxylate in the cytoplasm. ureidoglycolate hydrolase (EC 4.3.2.3), encoded by DAL3 [YIR032C]. PMID 1776360. KEGG R00469; MetaNetX MNXR105091.
- ureidoglycolic acid => glyoxylate + urea in the cytoplasm. ureidoglycolate hydrolase (EC 4.3.2.3), encoded by DAL3 [YIR032C]. New rxns from databases curation (PR #304)
- ADP + ATP + H+ => P(1),P(4)-bis(5'-adenosyl) tetraphosphate + phosphate in the cytoplasm. ATP adenylyltransferase (EC 2.7.7.5, 2.7.7.53), encoded by APA2 [YDR530C]. KEGG R00126; MetaNetX MNXR95435.
- H2O + P(1),P(4)-bis(5'-adenosyl) tetraphosphate <=> 2 ADP + 2 H+ in the cytoplasm. Ap4A hydrolase (EC 3.6.1.29), encoded by HNT2 [YDR305C]. KEGG R00125; MetaNetX MNXR95856.
- ADP + GTP + H+ => P1-(5'-adenosyl),P4-(5'-guanosyl) tetraphosphate + phosphate in the cytoplasm. ATP adenylyltransferase (EC 2.7.7.5, 2.7.7.53), encoded by APA1 [YCL050C]. MetaNetX MNXR136085.
- GDP + GTP + H+ => P(1),P(4)-bis(5'-guanosyl) tetraphosphate + phosphate in the cytoplasm. ATP adenylyltransferase (EC 2.7.7.5, 2.7.7.53), encoded by APA1 [YCL050C]. MetaNetX MNXR96127.
- ADP + H2O => AMP + H+ + phosphate in the cytoplasm. nucleoside diphosphatase (EC 3.6.1.5), encoded by YND1 [YER005W]. PMID 10409709. KEGG R00122; MetaNetX MNXR96129.
- GDP + H2O => GMP + H+ + phosphate in the cytoplasm. nucleoside diphosphatase (EC 3.6.1.5), encoded by YND1 [YER005W]. PMID 10409709. KEGG R00328; MetaNetX MNXR101928.
- ATP + GDP => ADP + GTP in the cytoplasm. nucleoside diphosphate kinase (EC 2.7.4.6), encoded by YNK1 [YKL067W]. KEGG R00330; MetaNetX MNXR96119.
- GTP + H2O => GDP + H+ + phosphate in the cytoplasm. nucleoside triphosphatase (EC 3.6.1.5), encoded by FUN12 [YAL035W] or DNM1 [YLL001W] or YND1 [YER005W]. PMID 10409709. KEGG R00335; MetaNetX MNXR102043.
- GDP + H2O => GMP + H+ + phosphate in the Golgi. nucleoside-diphosphatase (GDP), Golgi (EC 3.6.1.42), encoded by GDA1 [YEL042W]. KEGG R00328; MetaNetX MNXR101928.
- H2O + L-glutamine + PRPP => 5-phosphoribosylamine + diphosphate + L-glutamate in the cytoplasm. phosphoribosylpyrophosphate amidotransferase (EC 2.4.2.14), encoded by ADE4 [YMR300C]. KEGG R01072; MetaNetX MNXR100287.
- 5-phosphoribosylamine + ATP + L-glycine => 5-phospho-ribosyl-glycineamide + ADP + H+ + phosphate in the cytoplasm. phosphoribosylglycinamidine synthetase (EC 6.3.3.1, 6.3.4.13), encoded by ADE57 [YGL234W]. KEGG R04144; MetaNetX MNXR103139.
- 10-formyl-THF + 5-phospho-ribosyl-glycineamide => 5'-phosphoribosyl-N-formylglycineamide + H+ + THF in the cytoplasm. glycinamide ribotide transformylase (EC 2.1.2.2), encoded by ADE8 [YDR408C]. KEGG R04325; MetaNetX MNXR99623.
- 10-formyl-THF + AICAR <=> phosphoribosyl-formamido-carboxamide + THF in the cytoplasm. phosphoribosylaminoimidazolecarboxamide formyltransferase (EC 2.1.2.3, 3.5.4.10), encoded by ADE16 [YLR028C] or ADE17 [YMR120C]. KEGG R04560; MetaNetX MNXR95639.
- 5'-phosphoribosyl-N-formylglycineamide + ATP + H2O + L-glutamine => 5'-phosphoribosyl-N-formylglycineamidine + ADP + H+ + L-glutamate + phosphate in the cytoplasm. 5'-phosphoribosylformyl glycinamidine synthetase (EC 6.3.5.3), encoded by ADE6 [YGR061C]. KEGG R04463; MetaNetX MNXR108904.
- 5'-phosphoribosyl-N-formylglycineamidine + ATP => 5'-phosphoribosyl-5-aminoimidazole + ADP + H+ + phosphate in the cytoplasm. phopshoribosylaminoimidazole synthetase (EC 6.3.3.1, 6.3.4.13), encoded by ADE57 [YGL234W]. KEGG R04208; MetaNetX MNXR139261. MetaNetX ID curated (PR #220) | alternative MetaNetX ID MNXR108734 (PR #220) | model.S(601,678) curated (PR #222)
- 5'-phosphoribosyl-5-aminoimidazole + CO2 => H+ + phosphoribosyl-carboxy-aminoimidazole in the cytoplasm. phosphoribosylaminoimidazole-carboxylase (EC 4.1.1.21), encoded by ADE2 [YOR128C]. KEGG R04209; MetaNetX MNXR108735. alternative MetaNetX ID MNXR136160 (PR #220) | KEGG ID curated (PR #220) | alternative KEGG ID "R07404, R7405" (PR #220) | model.S(288,700) curated (PR #222) | model.S(324,700) curated (PR #222) | model.S(610,700) curated (PR #222) | model.S(1035,700) curated (PR #222)
- ATP + L-aspartate + phosphoribosyl-carboxy-aminoimidazole => 5'-phosphoribosyl-4-(N-succinocarboxamide)-5-aminoimidazole + ADP + 2 H+ + phosphate in the cytoplasm. phosphoribosyl amino imidazolesuccinocarbozamide synthetase (EC 6.3.2.6), encoded by ADE1 [YAR015W]. KEGG R04591; MetaNetX MNXR108987. model.S(601,697) curated (PR #222)
- 5'-phosphoribosyl-4-(N-succinocarboxamide)-5-aminoimidazole => AICAR + fumarate in the cytoplasm. adenylosuccinate lyase (AICAR) (EC 4.3.2.2), encoded by ADE13 [YLR359W]. KEGG R04559; MetaNetX MNXR108966.
- guanosine + phosphate <=> alpha-D-ribose 1-phosphate(2-) + guanine in the mitochondrion. guanosine phosphorylase (EC 2.4.2.1), encoded by PNP1 [YLR209C]. PMID 23670538. KEGG R02147; MetaNetX MNXR103345.
- ATP + H+ + TRX1 => dATP + H2O + TRX1 disulphide in the cytoplasm. ribonucleoside-triphosphate reductase (ATP), encoded by TRX2 [YGR209C]. KEGG R02014; MetaNetX MNXR104070. alternative MetaNetX ID MNXR137376 (PR #220) | model.S(601,741) curated (PR #222)
- GTP + H+ + TRX1 => dGTP + H2O + TRX1 disulphide in the cytoplasm. ribonucleoside-triphosphate reductase (GTP), encoded by TRX2 [YGR209C]. KEGG R02020; MetaNetX MNXR104073. alternative MetaNetX ID MNXR137377 (PR #220) | model.S(601,743) curated (PR #222)
- dGTP + H2O => dGDP + H+ + phosphate in the cytoplasm. nucleoside-triphosphatase (dGTP), no gene assigned. MetaNetX MNXR102044.
- ATP + dGMP <=> ADP + dGDP in the cytoplasm. deoxyguanylate kinase (dGMP:ATP) (EC 2.7.4.8), encoded by GUK1 [YDR454C]. KEGG R02090; MetaNetX MNXR97320.
- ATP + dGDP => ADP + dGTP in the cytoplasm. nucleoside diphosphate kinase (EC 2.7.4.6), encoded by YNK1 [YKL067W]. KEGG R01857; MetaNetX MNXR96118.
- dGTP + H2O => dGMP + diphosphate + H+ in the cytoplasm. 2'-Deoxyguanosine 5'-triphosphate diphosphohydrolase (EC 3.6.1.9), encoded by HAM1 [YJR069C]. KEGG R01855; MetaNetX MNXR102049. added after new annotation (PR #142)
- dGMP + H2O => 2'-deoxyguanosine + phosphate in the cytoplasm. 5'-nucleotidase (dGMP), encoded by YGK1 [YGL101W] or YBR242W. KEGG R01968; MetaNetX MNXR102038.
- dGDP + H2O => dGMP + H+ + phosphate in the cytoplasm. nucleoside-diphosphatase (dGDP), no gene assigned. MetaNetX MNXR101929.
- ADP + H+ + TRX1 => dADP + H2O + TRX1 disulphide in the cytoplasm. ribonucleotide reductase (EC 1.17.4.1), encoded by RNR1 [YER070W] or RNR4 [YGR180C] or RNR3 [YIL066C] or RNR2 [YJL026W]. KEGG R02017; MetaNetX MNXR104060. alternative MetaNetX ID MNXR137337 (PR #220) | model.S(601,745) curated (PR #222)
- ADP + H+ + TRX1 => dADP + H2O + TRX1 disulphide in the nucleus. ribonucleotide reductase (EC 1.17.4.1), encoded by RNR1 [YER070W] or RNR4 [YGR180C] or RNR3 [YIL066C] or RNR2 [YJL026W]. KEGG R02017; MetaNetX MNXR104060. alternative MetaNetX ID MNXR137337 (PR #220) | model.S(607,746) curated (PR #222)
- GDP + H+ + TRX1 => dGDP + H2O + TRX1 disulphide in the cytoplasm. ribonucleotide reductase (EC 1.17.4.1), encoded by RNR1 [YER070W] or RNR4 [YGR180C] or RNR3 [YIL066C] or RNR2 [YJL026W]. KEGG R02019; MetaNetX MNXR104062. alternative MetaNetX ID MNXR137338 (PR #220) | model.S(601,749) curated (PR #222)
- GDP + H+ + TRX1 => dGDP + H2O + TRX1 disulphide in the nucleus. ribonucleotide reductase (EC 1.17.4.1), encoded by RNR1 [YER070W] or RNR4 [YGR180C] or RNR3 [YIL066C] or RNR2 [YJL026W]. KEGG R02019; MetaNetX MNXR104062. alternative MetaNetX ID MNXR137338 (PR #220) | model.S(607,750) curated (PR #222)
- AMP + H2O => adenosine + phosphate in the cytoplasm. 5'-nucleotidase (AMP), no gene assigned. KEGG R00183; MetaNetX MNXR102037.
- adenosine + H+ + H2O => ammonium + inosine in the cytoplasm. adenosine deaminase (EC 3.5.4.2), encoded by AAH1 [YNL141W]. KEGG R01560; MetaNetX MNXR95432.
- adenosine + ATP => ADP + AMP + H+ in the cytoplasm. adenosine kinase (EC 2.7.1.20), encoded by ADO1 [YJR105W]. KEGG R00185; MetaNetX MNXR95456.
- ATP + H+ + H2O => ammonium + ITP in the cytoplasm. ATP deamination, no gene assigned. KEGG R00088; MetaNetX MNXR96130.
- H2O + ITP => H+ + IDP + phosphate in the cytoplasm. nucleoside triphosphatase (EC 3.6.1.5), encoded by YND1 [YER005W]. KEGG R00719; MetaNetX MNXR100892.
- H2O + IDP => H+ + IMP + phosphate in the cytoplasm. nucleoside diphosphatase (EC 3.6.1.5), encoded by YND1 [YER005W]. KEGG R00961; MetaNetX MNXR100807.
- ATP + IDP => ADP + ITP in the cytoplasm. nucleoside diphosphate kinase (EC 2.7.4.6), encoded by YNK1 [YKL067W]. KEGG R00722; MetaNetX MNXR101941.
- ADP + H+ + H2O => ammonium + IDP in the cytoplasm. ADP deamination, no gene assigned. KEGG R00123; MetaNetX MNXR106399.
- H2O + ADP-D-ribose 1''-phosphate <=> phosphate + ADP-ribose in the cytoplasm. ADP-ribose 1''-phosphate phosphatase (EC 3.1.3.84) (EC 3.2.2.-) ([Protein ADP-ribosylglutamate] hydrolase), encoded by POA1 [YBR022W] or PDL32 [YMR087W]. added after new annotation (PR #142)
- H2O + ADP-ribose <=> AMP + 2 H+ + D-ribofuranose 5-phosphate in the cytoplasm. ADP-ribose pyrophosphatase (EC 3.6.1.13) (ADP-ribose diphosphatase) (ADP-ribose phosphohydrolase) (Adenosine diphosphoribose pyrophosphatase) (ADPR-PPase), encoded by YSA1 [YBR111C]. added after new annotation (PR #142)
- H2O + ribonucleoside 5'-triphosphate => diphosphate + H+ + ribonucleoside 5'-phosphate in the cytoplasm. nucleoside-triphosphate diphosphohydrolase (EC 3.6.1.9), encoded by HAM1 [YJR069C]. KEGG R01532; MetaNetX MNXR107043. added after new annotation (PR #142)
- dTTP + H2O => diphosphate + dTMP + H+ in the cytoplasm. dTTP diphosphohydrolase (EC 3.6.1.9), encoded by HAM1 [YJR069C]. KEGG R11323; MetaNetX MNXR97809. added after new annotation (PR #142)
- H2O + 2'-deoxyribonucleoside 5'-triphosphate <=> diphosphate + H+ + 2'-deoxyribonucleoside 5'-phosphate in the cytoplasm. Inosine triphosphate pyrophosphatase (ITPase) (Inosine triphosphatase) (EC 3.6.1.9) (Hydroxylaminopurine sensitivity protein 1) (Non-canonical purine NTP pyrophosphatase) (Non-standard purine NTP pyrophosphatase) (Nucleoside-triphosphate diphosphatase) (Nucleoside-triphosphate pyrophosphatase) (NTPase), encoded by HAM1 [YJR069C]. added after new annotation (PR #142)
- H2O + polyphosphate <=> H+ + 2 phosphate in the cytoplasm. Polyphosphate phosphohydrolase (EC 3.6.1.10, 3.6.1.-, 3.6.1.11), encoded by PPX1 [YHR201C] or PPN1 [YDR452W]. KEGG R03042; MetaNetX MNXR107906. added after new annotation (PR #142)
- H2O + 3'-GMP => guanosine + phosphate in the cytoplasm. Guanosine 3'-phosphate phosphohydrolase (EC 3.1.3.6), no gene assigned. KEGG R02148; MetaNetX MNXR94936. added after the Biolog update (PR #149); rhea:27862;3'-GMP_P Source
- H2O + 3'-AMP => adenosine + phosphate in the cytoplasm. adenosine 3'-phosphate phosphohydrolase (EC 3.1.3.6), no gene assigned. KEGG R01562; MetaNetX MNXR94935. added after the Biolog update (PR #149); rhea:27898;3'-AMP_P Source
- H2O + triphosphate => diphosphate + phosphate in the cytoplasm. Triphosphate phosphohydrolase (EC 3.6.1.25), encoded by PPX1 [YHR201C] or PPN1 [YDR452W]. KEGG R00138; MetaNetX MNXR103069. added after the Biolog update (PR #149); rhea:14157;triphosphate_P Source
- H2O + 2',3'-cyclic GMP => H+ + guanosine 2'-monophosphate in the cytoplasm. cyclic phosphodiesterase (EC 3.1.4.37), encoded by CPD1 [YGR247W]. MetaNetX MNXR117325. added after the Biolog update (PR #149); rhea:37211;guanosine 2'-monophosphate_P Source
- H2O + guanosine 2'-monophosphate => guanosine + phosphate in the cytoplasm. alkaline phosphatase (EC 3.1.3.-), no gene assigned. MetaNetX MNXR118732. added after the Biolog update (PR #149); metacyc:RXN-14512;guanosine 2'-monophosphate_P Source
- adenosine 2'-phosphate + H2O => adenosine + phosphate in the cytoplasm. alkaline phosphatase (EC 3.1.3.-), no gene assigned. MetaNetX MNXR118733. added after the Biolog update (PR #149); rhea:37343;adenosine 2'-phosphate_P Source
- GTP => 3',5'-cyclic GMP + diphosphate in the cytoplasm. guanylate cyclase (EC 4.6.1.2), encoded by CYR1 [YJL005W]. Rhea 13665; KEGG R00434; MetaNetX MNXR189648. New rxns from databases curation (PR #304)
- 3',5'-cyclic GMP + H2O => GMP + H+ in the cytoplasm. 3',5'-cyclic-nucleotide phosphodiesterase (EC 3.1.4.53), encoded by PDE2 [YOR360C]. KEGG R01234; MetaNetX MNXR100078.
- H2O + P(1),P(3)-bis(5'-adenosyl) triphosphate => ADP + AMP + 2 H+ in the cytoplasm. bis(5'-adenosyl)-triphosphatase (EC 3.6.1.29), encoded by HNT2 [YDR305C]. Rhea 13893; KEGG R00187; MetaNetX MNXR96340. New rxns from databases curation (PR #304)

Genes: PDE1, PDE2, ISN1, ADE6, AAH1, APT2, APT1, ADO1, AMD1, CYR1, FAP7, ADK1, ADK2, ADE13, ADE12, DAL2, DAL1, HNT2, APA2, APA1, GUK1, ADE8, GUA1, GUD1, HPT1, IMD2, IMD3, IMD4, ADE16, ADE17, YND1, YNK1, FUN12, DNM1, GDA1, ADE57, ADE1, ADE2, ADE4, PNP1, TRX2, RNR1, RNR4, RNR3, RNR2, DAL3, XPT1, YGK1, YBR242W, PHM8, POA1, PDL32, YSA1, HAM1, PPX1, PPN1, CPD1

Subsystem: Purine metabolism